Y_pseudotuberculosis (behzadk/ParaGEM): Lipopolysaccharide Biosynthesis / Recycling
Organism: an organism or community that the file does not name
57 reactions and 40 genes.
The model file names no subsystems; reactions are grouped by the subsystem or pathway that their identifiers have in BiGG, VMH, KEGG or MetaCyc, so a group may be only a fragment of its pathway.

1. Enterobacterial common antigen transferase (flippase, cytoplasm to periplasm) (ECAtpp)
   Undecaprenyl-diphospho N-acetylglucosamine-N-acetylmannosaminuronate-N-acetamido-4,6-dideoxy-D-galactose [cytosol] → Undecaprenyl-diphospho N-acetylglucosamine-N-acetylmannosaminuronate-N-acetamido-4,6-dideoxy-D-galactose [periplasm]
   Genes: AJJ57925_1

2. Enterobacterial common antigen polymerase (periplasm) (ECAP1pp)
   2 Undecaprenyl-diphospho N-acetylglucosamine-N-acetylmannosaminuronate-N-acetamido-4,6-dideoxy-D-galactose → (enterobacterial common antigen)x2 undecaprenyl-diphosphate + H+ + Undecaprenyl diphosphate  (periplasm)
   Genes: AJJ59012_1 and AJJ60709_1

3. Enterobacterial common antigen polymerase (periplasm) (ECAP2pp)
   (enterobacterial common antigen)x2 undecaprenyl-diphosphate + Undecaprenyl-diphospho N-acetylglucosamine-N-acetylmannosaminuronate-N-acetamido-4,6-dideoxy-D-galactose → (enterobacterial common antigen)x3 undecaprenyl-diphosphate + H+ + Undecaprenyl diphosphate  (periplasm)
   Genes: AJJ59012_1 and AJJ60709_1

4. Enterobacterial common antigen polymerase (periplasm) (ECAP3pp)
   (enterobacterial common antigen)x3 undecaprenyl-diphosphate + Undecaprenyl-diphospho N-acetylglucosamine-N-acetylmannosaminuronate-N-acetamido-4,6-dideoxy-D-galactose → (enterobacterial common antigen)x4 undecaprenyl-diphosphate + H+ + Undecaprenyl diphosphate  (periplasm)
   Genes: AJJ59012_1 and AJJ60709_1

5. Enterobacterial common antigen (x4) O-antigen ligase (periplasm) (ECA4OALpp)
   Core oligosaccharide lipid A + (enterobacterial common antigen)x4 undecaprenyl-diphosphate → (enterobacterial common antigen)x4 core oligosaccharide lipid A + H+ + Undecaprenyl diphosphate  (periplasm)

6. Enterobacterial common antigen (x4) core oligosaccharide lipid A transport via ABC system (periplasm to extracellular) (ECA4COLIPAabctex)
   ATP [cytosol] + H2O [cytosol] + (enterobacterial common antigen)x4 core oligosaccharide lipid A [periplasm] → ADP [cytosol] + H+ [cytosol] + Phosphate [cytosol] + (enterobacterial common antigen)x4 core oligosaccharide lipid A [extracellular space]
   Genes: AJJ57536_1 and AJJ58025_1 and AJJ59741_1 and AJJ60037_1 and AJJ60508_1

7. Lipid A core kinase (periplasm) (COLIPAKpp)
   Core oligosaccharide lipid A + Undecaprenyl diphosphate → Core oligosaccharide lipid A diphosphate + Undecaprenyl phosphate  (periplasm)
   Genes: AJJ59711_1

8. Core oligosaccharide lipid A diphosphate transport via ABC system (periplasm to extracellular) (COLIPAPabctex)
   ATP [cytosol] + H2O [cytosol] + Core oligosaccharide lipid A diphosphate [periplasm] → ADP [cytosol] + H+ [cytosol] + Phosphate [cytosol] + Core oligosaccharide lipid A diphosphate [extracellular space]
   Genes: AJJ57536_1 and AJJ58025_1 and AJJ59741_1 and AJJ60037_1 and AJJ60508_1

9. Undecaprenyl phosphate transport (cytoplasm to periplasm) (UDCPPtppi)
   Undecaprenyl phosphate [periplasm] → Undecaprenyl phosphate [cytosol]

10. Undecaprenyl phosphate-L-Ara4FN transferase (UPLA4FNT)
   Undecaprenyl phosphate + Uridine 5''-diphospho-{beta}-4-deoxy-4-formamido-L-arabinose → Undecaprenyl phosphate-4-amino-4-formyl-L-arabinose + UDP  (cytosol)
   Genes: AJJ60335_1

11. Undecaprenyl phosphate-L-Ara4FN formylase (UPLA4FNF)
   H2O + Undecaprenyl phosphate-4-amino-4-formyl-L-arabinose → Formate + Undecaprenyl phosphate-4-amino-4-deoxy-L-arabinose  (cytosol)
   Genes: AJJ58156_1

12. Transport (cytoplasm to periplasm) (ULA4Ntppi)
   Undecaprenyl phosphate-4-amino-4-deoxy-L-arabinose [cytosol] → Undecaprenyl phosphate-4-amino-4-deoxy-L-arabinose [periplasm]

13. 4-amino-4-deoxy-L-arabinotransferase (LPS lipid A modification, periplasmic face of membrane)) (LA4NTpp)
   Core oligosaccharide lipid A + Undecaprenyl phosphate-4-amino-4-deoxy-L-arabinose → 4-Amino-4-deoxy-L-arabinose modified core oligosaccharide lipid A + Undecaprenyl phosphate  (periplasm)
   Genes: AJJ59699_1

14. Arabinose modified core oligosaccharide lipid A transport via ABC system (periplasm to extracellular) (ACOLIPAabctex)
   ATP [cytosol] + H2O [cytosol] + 4-Amino-4-deoxy-L-arabinose modified core oligosaccharide lipid A [periplasm] → ADP [cytosol] + H+ [cytosol] + Phosphate [cytosol] + 4-Amino-4-deoxy-L-arabinose modified core oligosaccharide lipid A [extracellular space]
   Genes: AJJ57536_1 and AJJ58025_1 and AJJ59741_1 and AJJ60037_1 and AJJ60508_1

15. KDO(2)-lipid IV A transport via ABC system (periplasm to extracellular) (K2L4Aabctex)
   ATP [cytosol] + H2O [cytosol] + KDO(2)-lipid IV(A) [periplasm] → ADP [cytosol] + H+ [cytosol] + Phosphate [cytosol] + KDO(2)-lipid IV(A) [extracellular space]
   Genes: AJJ57536_1 and AJJ58025_1 and AJJ59741_1 and AJJ60037_1 and AJJ60508_1

16. 3-deoxy -D-manno-octulosonic -acid 8-phosphate synthase (KDOPS), EC 2.5.1.55
   D-Arabinose 5-phosphate + H2O + Phosphoenolpyruvate → 3-Deoxy-D-manno-octulosonate 8-phosphate + Phosphate  (cytosol)
   Genes: AJJ60736_1

17. 3-deoxy-manno-octulosonate-8-phosphatase (KDOPP), EC 3.1.3.45
   H2O + 3-Deoxy-D-manno-octulosonate 8-phosphate → 3-Deoxy-D-manno-2-octulosonate + Phosphate  (cytosol)
   Genes: AJJ59289_1

18. 3-deoxy-manno-octulosonate cytidylyltransferase (KDOCT2), EC 2.7.7.38
   CTP + 3-Deoxy-D-manno-2-octulosonate → CMP-3-deoxy-D-manno-octulosonate + Diphosphate  (cytosol)
   Genes: AJJ58937_1

19. 3-deoxy-D-manno-octulosonic acid transferase (MOAT), EC 2.4.99.12
   CMP-3-deoxy-D-manno-octulosonate + 2,3,2'3'-Tetrakis(beta-hydroxymyristoyl)-D-glucosaminyl-1,6-beta-D-glucosamine 1,4'-bisphosphate → CMP + H+ + KDO-lipid IV(A)  (cytosol)
   Genes: AJJ57493_1

20. 3-deoxy-D-manno-octulosonic acid transferase (MOAT2), EC 2.4.99.13
   CMP-3-deoxy-D-manno-octulosonate + KDO-lipid IV(A) → CMP + H+ + KDO(2)-lipid IV(A)  (cytosol)
   Genes: AJJ57493_1

21. Endotoxin Synthesis (lauroyl transferase) (EDTXS1), EC 2.3.1.241
   Dodecanoyl-ACP (n-C12:0ACP) + KDO(2)-lipid IV(A) → Acyl carrier protein + KDO(2)-lipid IV(A) with laurate  (cytosol)
   Genes: AJJ60389_1

22. UDP-N-acetylglucosamine acyltransferase (UAGAAT), EC 2.3.1.129
   (R)-3-Hydroxytetradecanoyl-[acyl-carrier protein] + UDP-N-acetyl-D-glucosamine ⇌ Acyl carrier protein + UDP-3-O-(3-hydroxytetradecanoyl)-N-acetylglucosamine  (cytosol)
   Genes: AJJ58748_1 and AJJ60309_1

23. UDP-3-O-acetylglucosamine deacetylase (UHGADA), EC 3.5.1.108
   H2O + UDP-3-O-(3-hydroxytetradecanoyl)-N-acetylglucosamine → Acetate + UDP-3-O-(3-hydroxytetradecanoyl)-D-glucosamine  (cytosol)
   Genes: AJJ58942_1

24. UDP-3-O-(3-hydroxymyristoyl)glucosamine acyltransferase (U23GAAT), EC 2.3.1.191
   (R)-3-Hydroxytetradecanoyl-[acyl-carrier protein] + UDP-3-O-(3-hydroxytetradecanoyl)-D-glucosamine → Acyl carrier protein + H+ + UDP-2,3-bis(3-hydroxytetradecanoyl)glucosamine  (cytosol)
   Genes: AJJ59386_1

25. Lipid A disaccaride synthase (LPADSS), EC 2.4.1.182
   2,3-Bis(3-hydroxytetradecanoyl)-beta-D-glucosaminyl 1-phosphate + UDP-2,3-bis(3-hydroxytetradecanoyl)glucosamine → H+ + Lipid A Disaccharide + UDP  (cytosol)
   Genes: AJJ58804_1

26. Tetraacyldisaccharide 4'kinase (TDSK), EC 2.7.1.130
   ATP + Lipid A Disaccharide → ADP + H+ + 2,3,2'3'-Tetrakis(beta-hydroxymyristoyl)-D-glucosaminyl-1,6-beta-D-glucosamine 1,4'-bisphosphate  (cytosol)
   Genes: AJJ58083_1

27. UDP-sugar hydrolase (USHD), EC 3.6.1.54
   H2O + UDP-2,3-bis(3-hydroxytetradecanoyl)glucosamine → 2 H+ + 2,3-Bis(3-hydroxytetradecanoyl)-beta-D-glucosaminyl 1-phosphate + UMP  (cytosol)
   Genes: AJJ57569_1 or AJJ60865_1

28. Endotoxin Synthesis (myristoyl transferase) (EDTXS2), EC 2.3.1.243
   KDO(2)-lipid IV(A) with laurate + Myristoyl-ACP (n-C14:0ACP) → Acyl carrier protein + KDO(2)-lipid (A)  (cytosol)

29. Heptosyltransferase I (LPS core synthesis) (HEPT1), EC 2.4
   ADP-L-glycero-D-manno-heptose + KDO(2)-lipid (A) → ADP + H+ + Heptosyl-kdo2-lipidA  (cytosol)

30. Heptosyltransferase II (LPS core synthesis) (HEPT2), EC 2
   ADP-L-glycero-D-manno-heptose + Heptosyl-kdo2-lipidA → ADP + H+ + Heptosyl-heptosyl-kdo2-lipidA  (cytosol)

31. LPS heptose kinase I (LPS core synthesis) (HEPK1)
   ATP + Heptosyl-heptosyl-kdo2-lipidA → ADP + H+ + Phospho-heptosyl-heptosyl-kdo2-lipidA  (cytosol)

32. Heptosyltransferase III (LPS core synthesis) (HEPT3)
   ADP-L-glycero-D-manno-heptose + Phospho-heptosyl-heptosyl-kdo2-lipidA → ADP + H+ + Heptosyl-phospho-heptosyl-heptosyl-kdo2-lipidA  (cytosol)
   Genes: AJJ61134_1

33. LPS heptose kinase II (LPS core synthesis) (HEPK2)
   ATP + Heptosyl-phospho-heptosyl-heptosyl-kdo2-lipidA → ADP + H+ + Phospho-heptosyl-phospho-heptosyl-heptosyl-kdo2-lipidA  (cytosol)

34. 3-deoxy-D-manno-octulosonic acid transferase III (LPS core biosynthesis) (MOAT3C)
   CMP-3-deoxy-D-manno-octulosonate + Phospho-heptosyl-phospho-heptosyl-heptosyl-kdo2-lipidA → CMP + H+ + Kdo-phospho-heptosyl-phospho-heptosyl-heptosyl-kdo2-lipidA  (cytosol)

35. Rhamnosyltransferase I (LPS core biosynthesis) (RHAT1)
   DTDP-L-rhamnose + Kdo-phospho-heptosyl-phospho-heptosyl-heptosyl-kdo2-lipidA → DTDP + H+ + Inner core oligosaccharide lipid A (E coli)  (cytosol)

36. Glucosyltransferase I (LPS core synthesis) (GLCTR1)
   Inner core oligosaccharide lipid A (E coli) + UDPglucose → Glucosyl-inner core oligosaccharide lipid A + H+ + UDP  (cytosol)

37. Galactosyltransferase I (LPS core synthesis) (GALT1)
   Glucosyl-inner core oligosaccharide lipid A + UDPglucose → Galactosyl-glucosyl-inner core oligosaccharide lipid A + H+ + UDP  (cytosol)

38. Glucosyltransferase II (LPS core synthesis) (GLCTR2)
   Galactosyl-glucosyl-inner core oligosaccharide lipid A + UDPglucose → Glucosyl-galactosyl-glucosyl-inner core oligosaccharide lipid A + H+ + UDP  (cytosol)

39. Glucosyltransferase III (LPS core synthesis) (GLCTR3)
   Glucosyl-galactosyl-glucosyl-inner core oligosaccharide lipid A + UDPglucose → Glucosyl-glucosyl-galactosyl-glucosyl-inner core oligosaccharide lipid A + H+ + UDP  (cytosol)
   Genes: AJJ61273_1

40. Heptosyltransferase IV (LPS core synthesis) (HEPT4), EC 2.4.1.56
   ADP-L-glycero-D-manno-heptose + Glucosyl-glucosyl-galactosyl-glucosyl-inner core oligosaccharide lipid A → ADP + Core oligosaccharide lipid A + H+  (cytosol)

41. Core oligosaccharide lipid A transport via ABC system (periplasm) (COLIPAabcpp)
   ATP [cytosol] + Core oligosaccharide lipid A [cytosol] + H2O [cytosol] → ADP [cytosol] + H+ [cytosol] + Phosphate [cytosol] + Core oligosaccharide lipid A [periplasm]
   Genes: AJJ57604_1 or AJJ58466_1

42. Core oligosaccharide lipid A transport via ABC system (periplasm to extracellular) (COLIPAabctex)
   ATP [cytosol] + H2O [cytosol] + Core oligosaccharide lipid A [periplasm] → ADP [cytosol] + H+ [cytosol] + Phosphate [cytosol] + Core oligosaccharide lipid A [extracellular space]
   Genes: AJJ57536_1 and AJJ58025_1 and AJJ59741_1 and AJJ60037_1 and AJJ60508_1

43. Core oligosaccharide lipid A:hexadecanoate transferase (n-C16:0) (extracellular membrane) (LIPAHT2ex)
   Core oligosaccharide lipid A + H+ + Hexadecanoate (n-C16:0) → H2O + Hepta-acylated core oligosaccharide lipid A (E. coli)  (extracellular space)
   Genes: AJJ57530_1

44. Lipid A transport via ABC system (periplasm) (LIPAabcpp)
   ATP [cytosol] + H2O [cytosol] + KDO(2)-lipid (A) [cytosol] → ADP [cytosol] + H+ [cytosol] + Phosphate [cytosol] + KDO(2)-lipid (A) [periplasm]
   Genes: AJJ57604_1

45. Lipid A transport via ABC system (periplasm to extracellular) (LIPAabctex)
   ATP [cytosol] + H2O [cytosol] + KDO(2)-lipid (A) [periplasm] → ADP [cytosol] + H+ [cytosol] + Phosphate [cytosol] + KDO(2)-lipid (A) [extracellular space]
   Genes: AJJ57536_1 and AJJ58025_1 and AJJ59741_1 and AJJ60037_1 and AJJ60508_1

46. Lipid A:hexadecanoate transferase (n-C16:0) (extracellular membrane) (LIPAHTex)
   H+ + Hexadecanoate (n-C16:0) + KDO(2)-lipid (A) → H2O + Hepta-acylated KDO(2)-lipid (A)  (extracellular space)
   Genes: AJJ57530_1

47. Phosphoethanolamine transferase (c-C16:1) (PETNT161pp)
   KDO(2)-lipid (A) + Phosphatidylethanolamine (dihexadec-9enoyl, n-C16:1) → 1,2-Diacyl-sn-glycerol (dihexadec-9-enoyl, n-C16:1) + Phosphoethanolamine KDO(2)-lipid (A)  (periplasm)
   Genes: AJJ59031_1

48. Phosphoethanolamine lipid A transport via ABC system (periplasm to extracellular) (ENLIPAabctex)
   ATP [cytosol] + H2O [cytosol] + Phosphoethanolamine KDO(2)-lipid (A) [periplasm] → ADP [cytosol] + H+ [cytosol] + Phosphate [cytosol] + Phosphoethanolamine KDO(2)-lipid (A) [extracellular space]
   Genes: AJJ57536_1 and AJJ58025_1 and AJJ59741_1 and AJJ60037_1 and AJJ60508_1

49. Phosphoethanolamine transferase (c-C16:1) (PETNT181pp)
   KDO(2)-lipid (A) + Phosphatidylethanolamine (dioctadec-11-enoyl, n-C18:1) → 1,2-Diacyl-sn-glycerol (dioctadec-11-enoyl, n-C18:1) + Phosphoethanolamine KDO(2)-lipid (A)  (periplasm)
   Genes: AJJ59031_1

50. Sedoheptulose 7-phosphate isomerase (S7PI), EC 5.3.1.28
   Sedoheptulose 7-phosphate → D-Glycero-D-manno-heptose 7-phosphate  (cytosol)
   Genes: AJJ58750_1 or AJJ60741_1 or AJJ61292_1

51. D-glycero-D-manno-heptose 7-phosphate kinase (GMHEPK)
   ATP + D-Glycero-D-manno-heptose 7-phosphate → ADP + D-Glycero-D-manno-heptose 1,7-bisphosphate + H+  (cytosol)
   Genes: AJJ59278_1

52. D-glycero-D-manno-heptose 1,7-bisphosphate phosphatase (GMHEPPA)
   D-Glycero-D-manno-heptose 1,7-bisphosphate + H2O → D-Glycero-D-manno-heptose 1-phosphate + Phosphate  (cytosol)
   Genes: AJJ58596_1

53. D-glycero-D-manno-hepose 1-phosphate adenyltransferase (GMHEPAT), EC 2.7.7.70
   ATP + D-Glycero-D-manno-heptose 1-phosphate + H+ → ADP-D-glycero-D-manno-heptose + Diphosphate  (cytosol)
   Genes: AJJ59278_1

54. ADP-D-glycero-D-manno-heptose epimerase (AGMHE), EC 5.1.3.20
   ADP-D-glycero-D-manno-heptose → ADP-L-glycero-D-manno-heptose  (cytosol)
   Genes: AJJ58164_1 or AJJ58182_1

55. UDP-glucuronate C-4'' decarboxylase (UDPGDC), EC 1.1.1.305
   NAD+ + UDP-D-glucuronate → CO2 + NADH + UDP-4-keto-pyranose  (cytosol)
   Genes: AJJ57821_1

56. UDP-4''-ketopentose:UDP-4-amino-4-deoxy-L-arabinose aminotransferase (UDPKAAT), EC 2.6.1.87
   L-Glutamate + UDP-4-keto-pyranose ⇌ 2-Oxoglutarate + Uridine 5''-diphospho-{beta}-4-deoxy-4-amino-L-arabinose  (cytosol)
   Genes: AJJ59849_1

57. UDP-L-Ara4N formyltransferase (ULA4NFT), EC 2.1.2.13
   10-Formyltetrahydrofolate + Uridine 5''-diphospho-{beta}-4-deoxy-4-amino-L-arabinose → H+ + 5,6,7,8-Tetrahydrofolate + Uridine 5''-diphospho-{beta}-4-deoxy-4-formamido-L-arabinose  (cytosol)
   Genes: AJJ57821_1